# Carbon metabolism - Zobellia laminariae
KEGG pathway zla01200
Organism: Zobellia laminariae (Prokaryotes > Bacteria > Bacteroidota > Zobellia)
The steps and any description are KEGG's general ones. This genome's genes are matched to them by orthology.
Only part of this genome's gene assignments is listed here.
Class: Pathway map

[Pentose phosphate pathway, oxidative phase, glucose-6P => ribulose-5P (module M00006, complete in this genome)]
1) beta-D-Glucose 6-phosphate => D-Glucono-1,5-lactone 6-phosphate. beta-D-Glucose 6-phosphate + NADP+ <=> D-Glucono-1,5-lactone 6-phosphate + NADPH + H+ (R02736, EC 1.1.1.363, 1.1.1.49). Catalysed by glucose-6-phosphate 1-dehydrogenase: zwf (Q5W13_16900). Alternatively: beta-D-Glucose 6-phosphate + NAD+ <=> D-Glucono-1,5-lactone 6-phosphate + NADH + H+ (R10907, EC 1.1.1.363). Catalysed by glucose-6-phosphate 1-dehydrogenase: zwf.
2) D-Glucono-1,5-lactone 6-phosphate => 6-Phospho-D-gluconate. D-Glucono-1,5-lactone 6-phosphate + H2O <=> 6-Phospho-D-gluconate (R02035, EC 3.1.1.31). Catalysed by 6-phosphogluconolactonase: Q5W13_00185.
3) 6-Phospho-D-gluconate => D-Ribulose 5-phosphate. 6-Phospho-D-gluconate + NADP+ <=> D-Ribulose 5-phosphate + CO2 + NADPH + H+ (R01528, EC 1.1.1.44). Catalysed by 6-phosphogluconate dehydrogenase: gndA (Q5W13_16895). Alternatively: 6-Phospho-D-gluconate + NAD+ <=> D-Ribulose 5-phosphate + CO2 + NADH + H+ (R10221, EC 1.1.1.343). Catalysed by 6-phosphogluconate dehydrogenase: gndA.

[Pentose phosphate pathway, non-oxidative phase, fructose-6P => ribose-5P (module M00007, complete in this genome)]
1) D-Fructose 6-phosphate + D-Glyceraldehyde 3-phosphate <=> D-Erythrose 4-phosphate + D-Xylulose 5-phosphate (R01067, EC 2.2.1.1). Catalysed by transketolase: Q5W13_15180, Q5W13_15185.
2) D-Erythrose 4-phosphate + D-Fructose 6-phosphate <=> Sedoheptulose 7-phosphate + D-Glyceraldehyde 3-phosphate. Sedoheptulose 7-phosphate + D-Glyceraldehyde 3-phosphate <=> D-Erythrose 4-phosphate + D-Fructose 6-phosphate (R08575, EC 2.2.1.2). Catalysed by transaldolase: fsa (Q5W13_16135), fsa (Q5W13_17530).
3) Sedoheptulose 7-phosphate + D-Glyceraldehyde 3-phosphate <=> D-Ribose 5-phosphate + D-Xylulose 5-phosphate (R01641, EC 2.2.1.1). Catalysed by transketolase: Q5W13_15180, Q5W13_15185.
4) D-Xylulose 5-phosphate <=> D-Ribulose 5-phosphate. D-Ribulose 5-phosphate <=> D-Xylulose 5-phosphate (R01529, EC 5.1.3.1). Catalysed by ribulose-phosphate 3-epimerase: rpe (Q5W13_03715).
5) D-Ribulose 5-phosphate <=> D-Ribose 5-phosphate. D-Ribose 5-phosphate <=> D-Ribulose 5-phosphate (R01056, EC 5.3.1.6). Catalysed by ribose 5-phosphate isomerase A: rpiA (Q5W13_02870); ribose 5-phosphate isomerase B: Q5W13_08355.

[Pentose phosphate pathway, archaea, fructose-6P => ribose-5P (module M00580, complete in this genome)]
1) D-Fructose 6-phosphate <=> D-arabino-Hex-3-ulose 6-phosphate. D-arabino-Hex-3-ulose 6-phosphate <=> D-Fructose 6-phosphate (R05339, EC 5.3.1.27). Catalysed by 6-phospho-3-hexuloisomerase: hxlB (Q5W13_18095).
2) D-arabino-Hex-3-ulose 6-phosphate <=> D-Ribulose 5-phosphate. D-Ribulose 5-phosphate + Formaldehyde <=> D-arabino-Hex-3-ulose 6-phosphate (R05338, EC 4.1.2.43). Catalysed by 3-hexulose-6-phosphate synthase: hxlA (Q5W13_18100).
3) D-Ribulose 5-phosphate <=> D-Ribose 5-phosphate. Reaction R01056 (rpiA, Q5W13_08355), as in step 5 of module M00007.

[Phosphate acetyltransferase-acetate kinase pathway, acetyl-CoA => acetate (module M00579, complete in this genome)]
1) Acetyl-CoA <=> Acetyl phosphate. Acetyl-CoA + Orthophosphate <=> CoA + Acetyl phosphate (R00230, EC 2.3.1.8). Catalysed by phosphate acetyltransferase: pta (Q5W13_11500).
2) Acetyl phosphate <=> Acetate. ATP + Acetate <=> ADP + Acetyl phosphate (R00315, EC 2.7.2.1). Catalysed by acetate kinase: Q5W13_11495.

[Reductive pentose phosphate cycle (Calvin cycle) (module M00165, partly present)]
1) CO2 + D-Ribulose 1,5-bisphosphate => 3-Phospho-D-glycerate. Reaction R00024.
2) 3-Phospho-D-glycerate <=> 3-Phospho-D-glyceroyl phosphate. Reaction R01512.
3) 3-Phospho-D-glyceroyl phosphate <=> D-Glyceraldehyde 3-phosphate. D-Glyceraldehyde 3-phosphate + Orthophosphate + NAD+ <=> 3-Phospho-D-glyceroyl phosphate + NADH + H+ (R01061, EC 1.2.1.12). Catalysed by glyceraldehyde 3-phosphate dehydrogenase (phosphorylating): Q5W13_17200, gap (Q5W13_22345), gap (Q5W13_23660).
4) D-Glyceraldehyde 3-phosphate <=> Glycerone phosphate (R01015, EC 5.3.1.1). Catalysed by triosephosphate isomerase (TIM): tpiA (Q5W13_13855).
5) D-Glyceraldehyde 3-phosphate + Glycerone phosphate <=> D-Fructose 1,6-bisphosphate. D-Fructose 1,6-bisphosphate <=> Glycerone phosphate + D-Glyceraldehyde 3-phosphate (R01068, EC 4.1.2.13). Catalysed by fructose-bisphosphate aldolase, class I: Q5W13_01410.
6) D-Fructose 1,6-bisphosphate => D-Fructose 6-phosphate. D-Fructose 1,6-bisphosphate + H2O <=> D-Fructose 6-phosphate + Orthophosphate (R00762, EC 3.1.3.11). Catalysed by fructose-1,6-bisphosphatase I: fbp (Q5W13_06585).
7) D-Fructose 6-phosphate + D-Glyceraldehyde 3-phosphate <=> D-Erythrose 4-phosphate + D-Xylulose 5-phosphate. Reaction R01067 (Q5W13_15180, Q5W13_15185), as in step 1 of module M00007.
8) D-Erythrose 4-phosphate + Glycerone phosphate => Sedoheptulose 1,7-bisphosphate. Sedoheptulose 1,7-bisphosphate <=> Glycerone phosphate + D-Erythrose 4-phosphate (R01829, EC 4.1.2.13). Catalysed by fructose-bisphosphate aldolase, class I: Q5W13_01410.
9) From the product of step 7: D-Erythrose 4-phosphate + D-Fructose 6-phosphate <=> Sedoheptulose 7-phosphate + D-Glyceraldehyde 3-phosphate. Reaction R08575 (fsa), as in step 2 of module M00007.
10) From the product of step 8: Sedoheptulose 1,7-bisphosphate => Sedoheptulose 7-phosphate. Reaction R01845.
11) Sedoheptulose 7-phosphate + D-Glyceraldehyde 3-phosphate <=> D-Ribose 5-phosphate + D-Xylulose 5-phosphate. Reaction R01641 (Q5W13_15180, Q5W13_15185), as in step 3 of module M00007.
12) D-Ribose 5-phosphate <=> D-Ribulose 5-phosphate. Reaction R01056 (rpiA, Q5W13_08355), as in step 5 of module M00007.
13) From the product of step 11: D-Xylulose 5-phosphate <=> D-Ribulose 5-phosphate. Reaction R01529 (rpe), as in step 4 of module M00007.
14) D-Ribulose 5-phosphate => D-Ribulose 1,5-bisphosphate. Reaction R01523.

[Glycolysis (Embden-Meyerhof pathway), glucose => pyruvate (module M00001, partly present)]
1) alpha-D-Glucose => alpha-D-Glucose 6-phosphate. ATP + alpha-D-Glucose <=> ADP + alpha-D-Glucose 6-phosphate (R01786, EC 2.7.1.2). Catalysed by glucokinase: glk (Q5W13_01415). Alternatively: Polyphosphate + alpha-D-Glucose <=> Polyphosphate + alpha-D-Glucose 6-phosphate (R02189, EC 2.7.1.63). Catalysed by polyphosphate glucokinase: Q5W13_13490.
2) alpha-D-Glucose 6-phosphate <=> D-Fructose 6-phosphate. Reaction R13199.
3) D-Fructose 6-phosphate => D-Fructose 1,6-bisphosphate. ATP + D-Fructose 6-phosphate <=> ADP + D-Fructose 1,6-bisphosphate (R00756, EC 2.7.1.11). Catalysed by 6-phosphofructokinase 1: Q5W13_09785; 6-phosphofructokinase 2: Q5W13_01405; ATP-dependent phosphofructokinase / diphosphate-dependent phosphofructokinase: Q5W13_12985.
4) D-Fructose 1,6-bisphosphate <=> Glycerone phosphate + D-Glyceraldehyde 3-phosphate. Reaction R01068 (Q5W13_01410), as in step 5 of module M00165.
5) Glycerone phosphate <=> D-Glyceraldehyde 3-phosphate. Reaction R01015 (tpiA), as in step 4 of module M00165.
6) D-Glyceraldehyde 3-phosphate <=> 3-Phospho-D-glyceroyl phosphate. Reaction R01061 (Q5W13_17200, gap), as in step 3 of module M00165.
7) 3-Phospho-D-glyceroyl phosphate <=> 3-Phospho-D-glycerate. Reaction R01512.
8) 3-Phospho-D-glycerate <=> 2-Phospho-D-glycerate. 2-Phospho-D-glycerate <=> 3-Phospho-D-glycerate (R01518, EC 5.4.2.11, 5.4.2.12). Catalysed by 2,3-bisphosphoglycerate-dependent phosphoglycerate mutase: Q5W13_01400; 2,3-bisphosphoglycerate-independent phosphoglycerate mutase: gpmI (Q5W13_03540).
9) 2-Phospho-D-glycerate <=> Phosphoenolpyruvate. 2-Phospho-D-glycerate <=> Phosphoenolpyruvate + H2O (R00658, EC 4.2.1.11). Catalysed by enolase 1/2/3: eno (Q5W13_01285), eno (Q5W13_12565).
10) Phosphoenolpyruvate => Pyruvate. ATP + Pyruvate <=> ADP + Phosphoenolpyruvate (R00200, EC 2.7.1.40). Catalysed by pyruvate kinase: pyk (Q5W13_07855).

[Glyoxylate cycle (module M00012, partly present)]
1) Acetyl-CoA + Oxaloacetate <=> Citrate. Citrate + CoA <=> Acetyl-CoA + H2O + Oxaloacetate (R00351, EC 2.3.3.1). Catalysed by citrate synthase: Q5W13_12575.
2) Citrate => cis-Aconitate. Reaction R01325.
3) cis-Aconitate => Isocitrate. Reaction R01900.
4) Isocitrate => Glyoxylate. Isocitrate <=> Succinate + Glyoxylate (R00479, EC 4.1.3.1). Catalysed by isocitrate/methylisocitrate lyase: Q5W13_15930.
5) Acetyl-CoA + Glyoxylate <=> (S)-Malate. (S)-Malate + CoA <=> Acetyl-CoA + H2O + Glyoxylate (R00472, EC 2.3.3.9). Catalysed by malate synthase: aceB (Q5W13_15925).
6) (S)-Malate <=> Oxaloacetate. Reaction R00342.

[Glycine cleavage system (module M00621, partly present)]
1) Glycine + Lipoylprotein => [Protein]-S8-aminomethyldihydrolipoyllysine + CO2. Reaction R03425.
2) [Protein]-S8-aminomethyldihydrolipoyllysine + Tetrahydrofolate <=> Dihydrolipoylprotein + 5,10-Methylenetetrahydrofolate + Ammonia (R04125, EC 2.1.2.10). Catalysed by glycine cleavage system T protein (aminomethyltransferase): gcvT (Q5W13_02055).
3) Dihydrolipoylprotein => Lipoylprotein. Dihydrolipoylprotein + NAD+ <=> Lipoylprotein + NADH + H+ (R03815, EC 1.8.1.4). Catalysed by dihydrolipoyl dehydrogenase: lpdA (Q5W13_02330).
4) From the substrate of step 2: Glycine + Tetrahydrofolate => Ammonia + 5,10-Methylenetetrahydrofolate. Glycine + Tetrahydrofolate + NAD+ <=> 5,10-Methylenetetrahydrofolate + Ammonia + CO2 + NADH + H+ (R01221, EC 1.4.1.27). Catalysed by dihydrolipoyl dehydrogenase: lpdA; glycine cleavage system T protein (aminomethyltransferase): gcvT; glycine cleavage system H protein: gcvH (Q5W13_11840).

[Semi-phosphorylative Entner-Doudoroff pathway, gluconate => glycerate-3P (module M00308, partly present)]
1) D-Gluconic acid => 2-Dehydro-3-deoxy-D-gluconate. Reaction R01538.
2) 2-Dehydro-3-deoxy-D-gluconate => 2-Dehydro-3-deoxy-6-phospho-D-gluconate. ATP + 2-Dehydro-3-deoxy-D-gluconate <=> ADP + 2-Dehydro-3-deoxy-6-phospho-D-gluconate (R01541, EC 2.7.1.45). Catalysed by 2-dehydro-3-deoxygluconokinase: Q5W13_12990, Q5W13_22605.
3) 2-Dehydro-3-deoxy-6-phospho-D-gluconate <=> D-Glyceraldehyde 3-phosphate + Pyruvate (R05605, EC 4.1.2.14). Catalysed by 2-dehydro-3-deoxyphosphogluconate aldolase / (4S)-4-hydroxy-2-oxoglutarate aldolase: Q5W13_12980, Q5W13_15600.
4) D-Glyceraldehyde 3-phosphate <=> 3-Phospho-D-glyceroyl phosphate. Reaction R01061 (Q5W13_17200, gap), as in step 3 of module M00165.
5) 3-Phospho-D-glyceroyl phosphate <=> 3-Phospho-D-glycerate. Reaction R01512.

[Serine biosynthesis, glycerate-3P => serine (module M00020, partly present)]
1) 3-Phospho-D-glycerate => 3-Phosphonooxypyruvate. 3-Phospho-D-glycerate + NAD+ <=> 3-Phosphonooxypyruvate + NADH + H+ (R01513, EC 1.1.1.95). Catalysed by D-3-phosphoglycerate dehydrogenase / 2-oxoglutarate reductase: Q5W13_06535, Q5W13_19390.
2) 3-Phosphonooxypyruvate => O-Phospho-L-serine. O-Phospho-L-serine + 2-Oxoglutarate <=> 3-Phosphonooxypyruvate + L-Glutamate (R04173, EC 2.6.1.52). Catalysed by phosphoserine aminotransferase: serC (Q5W13_19395).
3) O-Phospho-L-serine => L-Serine. Reaction R00582.

[Propanoyl-CoA metabolism, propanoyl-CoA => succinyl-CoA (module M00741, partly present)]
1) Propanoyl-CoA => (S)-Methylmalonyl-CoA. Reaction R01859.
2) (S)-Methylmalonyl-CoA => (R)-Methylmalonyl-CoA. (R)-Methylmalonyl-CoA <=> (S)-Methylmalonyl-CoA (R02765, EC 5.1.99.1). Catalysed by methylmalonyl-CoA/ethylmalonyl-CoA epimerase: Q5W13_06490, mce (Q5W13_08180).
3) (R)-Methylmalonyl-CoA <=> Succinyl-CoA (R00833, EC 5.4.99.2). Catalysed by methylmalonyl-CoA mutase: Q5W13_05455.

[Further reactions]
  Acetyl-CoA => Malonyl-CoA. ATP + Acetyl-CoA + HCO3- <=> ADP + Orthophosphate + Malonyl-CoA (R00742, EC 6.4.1.2). Catalysed by acetyl-CoA carboxylase, biotin carboxylase subunit: accC (Q5W13_07900); acetyl-CoA carboxylase biotin carboxyl carrier protein: accB (Q5W13_07905).
  Succinate <=> Fumarate. Quinone + Succinate <=> Hydroquinone + Fumarate (R02164, EC 1.3.5.1). Catalysed by succinate dehydrogenase iron-sulfur subunit: Q5W13_08995; succinate dehydrogenase cytochrome b subunit: Q5W13_08985, Q5W13_22540.
  Acetoacetyl-CoA <=> Acetyl-CoA. 2 Acetyl-CoA <=> CoA + Acetoacetyl-CoA (R00238, EC 2.3.1.9). Catalysed by acetyl-CoA C-acetyltransferase: Q5W13_02000.
  (2S)-Ethylmalonyl-CoA <=> (2R)-Ethylmalonyl-CoA (R09979, EC 5.1.99.1). Catalysed by methylmalonyl-CoA/ethylmalonyl-CoA epimerase: Q5W13_06490, mce.
  Glyoxylate + L-Glutamate => 2-Oxoglutarate + Glycine. Glycine + 2-Oxoglutarate <=> Glyoxylate + L-Glutamate (R00372, EC 2.6.1.44). Catalysed by alanine-glyoxylate transaminase / serine-glyoxylate transaminase / serine-pyruvate transaminase: Q5W13_15940.
  Glyoxylate => Glycine. L-Alanine + Glyoxylate <=> Pyruvate + Glycine (R00369, EC 2.6.1.44). Catalysed by alanine-glyoxylate transaminase / serine-glyoxylate transaminase / serine-pyruvate transaminase: Q5W13_15940.
  L-Serine + Glyoxylate <=> Hydroxypyruvate + Glycine (R00588, EC 2.6.1.45). Catalysed by alanine-glyoxylate transaminase / serine-glyoxylate transaminase / serine-pyruvate transaminase: Q5W13_15940.
  Coenzyme M 7-mercaptoheptanoylthreonine-phosphate heterodisulfide => Coenzyme B + Coenzyme M. Coenzyme M 7-mercaptoheptanoylthreonine-phosphate heterodisulfide + Dihydromethanophenazine <=> Coenzyme B + Coenzyme M + Methanophenazine (R04540, EC 1.8.98.1). Catalysed by heterodisulfide reductase subunit D: Q5W13_23625.
  Acetate => Acetyl-CoA. ATP + Acetate + CoA <=> AMP + Diphosphate + Acetyl-CoA (R00235, EC 6.2.1.1). Catalysed by acetyl-CoA synthetase: acs (Q5W13_23835).
  10-Formyltetrahydrofolate => 5,10-Methenyltetrahydrofolate. 5,10-Methenyltetrahydrofolate + H2O <=> 10-Formyltetrahydrofolate + H+ (R01655, EC 3.5.4.9). Catalysed by methylenetetrahydrofolate dehydrogenase (NADP+) / methenyltetrahydrofolate cyclohydrolase: folD (Q5W13_12735).
  5,10-Methenyltetrahydrofolate => 5,10-Methylenetetrahydrofolate. 5,10-Methylenetetrahydrofolate + NADP+ <=> 5,10-Methenyltetrahydrofolate + NADPH (R01220, EC 1.5.1.5). Catalysed by methylenetetrahydrofolate dehydrogenase (NADP+) / methenyltetrahydrofolate cyclohydrolase: folD.
  Propanoyl-CoA => Propenoyl-CoA. Propanoyl-CoA + Oxygen <=> Propenoyl-CoA + Hydrogen peroxide (R12356, EC 1.3.3.6). Catalysed by acyl-CoA oxidase: Q5W13_11800.
  Oxaloacetate => Phosphoenolpyruvate. ATP + Oxaloacetate <=> ADP + Phosphoenolpyruvate + CO2 (R00341, EC 4.1.1.49). Catalysed by phosphoenolpyruvate carboxykinase (ATP): pckA (Q5W13_10660).
  L-Serine => O-Acetyl-L-serine. L-Serine + Acetyl-CoA <=> O-Acetyl-L-serine + CoA (R00586, EC 2.3.1.30). Catalysed by serine O-acetyltransferase: Q5W13_09875, epsC (Q5W13_21155).
  D-Ribose 5-phosphate <=> 5-Phospho-alpha-D-ribose 1-diphosphate. ATP + D-Ribose 5-phosphate <=> AMP + 5-Phospho-alpha-D-ribose 1-diphosphate (R01049, EC 2.7.6.1). Catalysed by ribose-phosphate pyrophosphokinase: Q5W13_06450.
  Pyruvate => Acetyl-CoA. Pyruvate + CoA + NAD+ <=> Acetyl-CoA + CO2 + NADH + H+ (R00209, EC 1.2.1.104). Catalysed by pyruvate dehydrogenase E1 component subunit alpha: pdhA (Q5W13_04360); pyruvate dehydrogenase E1 component subunit beta: Q5W13_04225; dihydrolipoyl dehydrogenase: lpdA.
  Butanoyl-CoA => Crotonoyl-CoA. Butanoyl-CoA + FAD <=> FADH2 + Crotonoyl-CoA (R01175, EC 1.3.3.6). Catalysed by acyl-CoA oxidase: Q5W13_11800.
  (S)-3-Hydroxybutanoyl-CoA <=> Acetoacetyl-CoA. (S)-3-Hydroxybutanoyl-CoA + NADP+ <=> Acetoacetyl-CoA + NADPH + H+ (R01976, EC 1.1.1.157). Catalysed by 3-hydroxybutyryl-CoA dehydrogenase: Q5W13_17410.
  D-Glyceraldehyde 3-phosphate => 3-Phospho-D-glycerate. D-Glyceraldehyde 3-phosphate + NADP+ + H2O <=> 3-Phospho-D-glycerate + NADPH + H+ (R01058, EC 1.2.1.9). Catalysed by glyceraldehyde-3-phosphate dehydrogenase (NADP+): Q5W13_22070.
  2-Oxoglutarate => Succinyl-CoA. 2-Oxoglutarate + CoA + NAD+ <=> Succinyl-CoA + CO2 + NADH + H+ (R08549, EC 1.2.1.105). Catalysed by dihydrolipoyl dehydrogenase: lpdA; 2-oxoglutarate dehydrogenase E2 component (dihydrolipoamide succinyltransferase): Q5W13_02725, odhB (Q5W13_11565).
  L-Serine => Ammonia + Pyruvate. L-Serine <=> Pyruvate + Ammonia (R00220, EC 4.3.1.17, 4.3.1.19). Catalysed by L-serine dehydratase: Q5W13_17645; threonine dehydratase: Q5W13_12705.
  D-Gluconic acid => 6-Phospho-D-gluconate. ATP + D-Gluconic acid <=> ADP + 6-Phospho-D-gluconate (R01737, EC 2.7.1.12). Catalysed by gluconokinase: Q5W13_13065, Q5W13_17385.
  Formaldehyde => Formate. S-(Hydroxymethyl)glutathione + NAD+ <=> S-Formylglutathione + NADH + H+ (R06983, EC 1.1.1.284). Catalysed by S-(hydroxymethyl)glutathione dehydrogenase / alcohol dehydrogenase: Q5W13_17840.
  D-Glucono-1,5-lactone => D-Gluconic acid. D-Glucono-1,5-lactone + H2O <=> D-Gluconic acid (R01519, EC 3.1.1.17). Catalysed by gluconolactonase: Q5W13_10945, Q5W13_14640.

[Modules complete in this genome]
  PRPP biosynthesis, ribose-5P => PRPP (M00005)
  Pentose phosphate pathway, oxidative phase, glucose-6P => ribulose-5P (M00006)
  Pentose phosphate pathway, non-oxidative phase, fructose-6P => ribose-5P (M00007)
  Phosphate acetyltransferase-acetate kinase pathway, acetyl-CoA => acetate (M00579)
  Pentose phosphate pathway, archaea, fructose-6P => ribose-5P (M00580)
